Peptide metabolism in Escherichia coli MS 119 7
Subsystem of AGORA2 Escherichia coli MS 119 7, a genome-scale metabolic model of Escherichia coli MS 119 7, version 2.01. It holds 18 reactions and 10 genes.

- L-alanyl-L-aspartate + Water <=> L-alanine + L-aspartate in the cytosol. Hydrolysis of L-alanyl-L-aspartate (EC 3.4.11.23), encoded by (WP_001018194.1 or HMPREF9346_RS05925) or HMPREF9346_RS17955 or HMPREF9346_RS19865 or HMPREF9346_RS05615 or HMPREF9346_RS08755 or HMPREF9346_RS06530 or (WP_000133582.1 or HMPREF9346_RS20505) or (HMPREF9346_RS06530 or HMPREF9346_RS07365).
- L-alanyl-L-glutamine + Water <=> L-alanine + L-glutamine in the cytosol. Hydrolysis of L-alanyl-L-glutamine (EC 3.4.11.23), encoded by (WP_001018194.1 or HMPREF9346_RS05925) or HMPREF9346_RS17955 or HMPREF9346_RS19865 or HMPREF9346_RS05615 or HMPREF9346_RS08755 or HMPREF9346_RS06530 or (WP_000133582.1 or HMPREF9346_RS20505) or (HMPREF9346_RS07365 or HMPREF9346_RS06530).
- L-alanyl-L-glutamate + Water <=> L-alanine + L-glutamate in the cytosol. Hydrolysis of L-alanyl-L-glutamate (EC 3.4.11.23), encoded by (HMPREF9346_RS05925 or WP_001018194.1) or HMPREF9346_RS17955 or HMPREF9346_RS19865 or HMPREF9346_RS05615 or HMPREF9346_RS08755 or HMPREF9346_RS06530 or (HMPREF9346_RS20505 or WP_000133582.1) or (HMPREF9346_RS07365 or HMPREF9346_RS06530).
- L-alanylglycine + Water <=> L-alanine + Glycine in the cytosol. Hydrolysis of L-alanylglycine (EC 3.4.11.23), encoded by (WP_001018194.1 or HMPREF9346_RS05925) or HMPREF9346_RS17955 or HMPREF9346_RS19865 or HMPREF9346_RS05615 or HMPREF9346_RS08755 or HMPREF9346_RS06530 or (HMPREF9346_RS20505 or WP_000133582.1) or (HMPREF9346_RS07365 or HMPREF9346_RS06530).
- L-alanyl-L-histidine + Water <=> L-alanine + L-histidine in the cytosol. Hydrolysis of L-alanyl-L-histidine (EC 3.4.11.23), encoded by (WP_001018194.1 or HMPREF9346_RS05925) or HMPREF9346_RS17955 or HMPREF9346_RS19865 or HMPREF9346_RS05615 or HMPREF9346_RS08755 or HMPREF9346_RS06530 or (WP_000133582.1 or HMPREF9346_RS20505) or (HMPREF9346_RS07365 or HMPREF9346_RS06530).
- L-alanyl-L-leucine + Water <=> L-alanine + L-leucine in the cytosol. Hydrolysis of L-alanyl-L-leucine (EC 3.4.11.23), encoded by (WP_001018194.1 or HMPREF9346_RS05925) or HMPREF9346_RS17955 or HMPREF9346_RS19865 or HMPREF9346_RS05615 or HMPREF9346_RS08755 or HMPREF9346_RS06530 or (HMPREF9346_RS20505 or WP_000133582.1) or (HMPREF9346_RS06530 or HMPREF9346_RS07365).
- L-alanyl-L-threonine + Water <=> L-alanine + L-threonine in the cytosol. Hydrolysis of L-alanyl-L-threonine (EC 3.4.11.23), encoded by (HMPREF9346_RS05925 or WP_001018194.1) or HMPREF9346_RS17955 or HMPREF9346_RS19865 or HMPREF9346_RS05615 or HMPREF9346_RS08755 or HMPREF9346_RS06530 or (WP_000133582.1 or HMPREF9346_RS20505) or (HMPREF9346_RS07365 or HMPREF9346_RS06530).
- Water + L-methionyl-L-alanine <=> L-alanine + L-methionine in the cytosol. Hydrolysis of L-methionyl-L-alanine (EC 3.4.11.23), encoded by (WP_001018194.1 or HMPREF9346_RS05925) or HMPREF9346_RS17955 or HMPREF9346_RS19865 or HMPREF9346_RS05615 or HMPREF9346_RS08755 or HMPREF9346_RS06530 or (WP_000133582.1 or HMPREF9346_RS20505) or (HMPREF9346_RS07365 or HMPREF9346_RS06530).
- Glycyl-L-methionine + Water <=> Glycine + L-methionine in the cytosol. Hydrolysis of Glycyl-L-methionine (EC 3.4.11.23), encoded by (WP_001018194.1 or HMPREF9346_RS05925) or HMPREF9346_RS17955 or HMPREF9346_RS19865 or HMPREF9346_RS05615 or HMPREF9346_RS08755 or HMPREF9346_RS06530 or (WP_000133582.1 or HMPREF9346_RS20505) or (HMPREF9346_RS07365 or HMPREF9346_RS06530).
- Glycyl-L-asparagine + Water <=> L-asparagine + Glycine in the cytosol. Hydrolysis of Glycyl-L-asparagine (EC 3.4.11.23), encoded by (WP_001018194.1 or HMPREF9346_RS05925) or HMPREF9346_RS17955 or HMPREF9346_RS19865 or HMPREF9346_RS05615 or HMPREF9346_RS08755 or HMPREF9346_RS06530 or (WP_000133582.1 or HMPREF9346_RS20505) or (HMPREF9346_RS06530 or HMPREF9346_RS07365).
- Glycyl-L-aspartate + Water <=> L-aspartate + Glycine in the cytosol. Hydrolysis of Glycyl-L-aspartate (EC 3.4.11.23), encoded by (WP_001018194.1 or HMPREF9346_RS05925) or HMPREF9346_RS17955 or HMPREF9346_RS19865 or HMPREF9346_RS05615 or HMPREF9346_RS08755 or HMPREF9346_RS06530 or (WP_000133582.1 or HMPREF9346_RS20505) or (HMPREF9346_RS07365 or HMPREF9346_RS06530).
- Glycyl-L-glutamine + Water <=> L-glutamine + Glycine in the cytosol. Hydrolysis of Glycyl-L-glutamine (EC 3.4.11.23), encoded by (HMPREF9346_RS05925 or WP_001018194.1) or HMPREF9346_RS17955 or HMPREF9346_RS19865 or HMPREF9346_RS05615 or HMPREF9346_RS08755 or HMPREF9346_RS06530 or (HMPREF9346_RS20505 or WP_000133582.1) or (HMPREF9346_RS06530 or HMPREF9346_RS07365).
- Glycyl-L-glutamate + Water <=> L-glutamate + Glycine in the cytosol. Hydrolysis of Glycyl-L-glutamate (EC 3.4.11.23), encoded by (HMPREF9346_RS05925 or WP_001018194.1) or HMPREF9346_RS17955 or HMPREF9346_RS19865 or HMPREF9346_RS05615 or HMPREF9346_RS08755 or HMPREF9346_RS06530 or (WP_000133582.1 or HMPREF9346_RS20505) or (HMPREF9346_RS06530 or HMPREF9346_RS07365).
- Glycylleucine + Water <=> Glycine + L-leucine in the cytosol. Hydrolysis of Glycylleucine (EC 3.4.11.2), encoded by (WP_001018194.1 or HMPREF9346_RS05925) or HMPREF9346_RS17955 or HMPREF9346_RS19865 or HMPREF9346_RS05615 or HMPREF9346_RS08755 or HMPREF9346_RS06530 or (HMPREF9346_RS20505 or WP_000133582.1) or (HMPREF9346_RS06530 or HMPREF9346_RS07365).
- Glycylphenylalanine + Water <=> Glycine + L-phenylalanine in the cytosol. Hydrolysis of Glycylphenylalanine (EC 3.4.11.2), encoded by (HMPREF9346_RS05925 or WP_001018194.1) or HMPREF9346_RS17955 or HMPREF9346_RS19865 or HMPREF9346_RS05615 or HMPREF9346_RS08755 or HMPREF9346_RS06530 or (HMPREF9346_RS20505 or WP_000133582.1) or (HMPREF9346_RS07365 or HMPREF9346_RS06530).
- Glycylproline + Water <=> Glycine + L-proline in the cytosol. Hydrolysis of Prolylglycine (EC 3.4.13.18), encoded by (HMPREF9346_RS05925 or WP_001018194.1) or HMPREF9346_RS17955 or HMPREF9346_RS19865 or HMPREF9346_RS05615 or HMPREF9346_RS08755 or HMPREF9346_RS06530 or (HMPREF9346_RS20505 or WP_000133582.1) or (HMPREF9346_RS06530 or HMPREF9346_RS07365).
- Glycyl-L-tyrosine + Water <=> Glycine + L-tyrosine in the cytosol. Hydrolysis of Glycyl-L-tyrosine (EC 3.4.11.23), encoded by (HMPREF9346_RS05925 or WP_001018194.1) or HMPREF9346_RS17955 or HMPREF9346_RS19865 or HMPREF9346_RS05615 or HMPREF9346_RS08755 or HMPREF9346_RS06530 or (HMPREF9346_RS20505 or WP_000133582.1) or (HMPREF9346_RS07365 or HMPREF9346_RS06530).
- Gly-Cys + Water => L-cysteine + Glycine in the cytosol. Gly-Cys aminopeptidase, encoded by (HMPREF9346_RS05925 or WP_001018194.1) or HMPREF9346_RS17955 or HMPREF9346_RS19865 or HMPREF9346_RS05615 or HMPREF9346_RS08755 or HMPREF9346_RS06530 or (WP_000133582.1 or HMPREF9346_RS20505) or (HMPREF9346_RS06530 or HMPREF9346_RS07365).